Reactions with no subsystem in Mycoplasma pneumoniae M129
Subsystem of AGORA2 Mycoplasma pneumoniae M129, a genome-scale metabolic model of Mycoplasma pneumoniae M129, version 2.01. It holds 2 reactions.

- Acetyl-CoA + 23 H+ + 8 Malonyl-CoA + 16 NADPH → 8 CO2 + 9 CoA + 7 H2O + 16 NADP+ + octadecanoate (n-C18:0) in the cytoplasm. b-ketoacyl synthetase (octadecanoate) (EC 2.3.1.41), no gene assigned.
- 0.0079397 10-Formyltetrahydrofolate + 0.0079397 2-Demethylmenaquinone 8 + 0.0079397 5-Methyltetrahydrofolate + 0.0079397 acyl carrier protein + 0.0079397 Adenosylcobalamin + 0.26756 L-alanine + 0.0079397 S-Adenosyl-L-methionine + 0.1934 L-arginine + 0.14833 L-asparagine + 0.14833 L-aspartate + 41.2914 ATP + 0.0079397 calcium(2+) + 0.0018061 cholesterol + 0.0079397 Chloride + 0.0085871 cardiolipin (tetraoctadecanoyl, n-C18:0) + 0.0085871 cardiolipin (14-methyl-hexadecanoyl, anteiso-C17) + 0.0085871 cardiolipin (15-methyl-hexadecanoyl, iso-C17) + 0.0079397 CoA + 0.0079397 Co2+ + 0.026124 CTP + 0.0079397 Cu2+ + 0.056954 L-cysteine + 0.016126 dATP + 0.01075 dCTP + 0.01075 dGTP + DNA replication + 0.016126 dTTP + 0.0079397 FAD + 0.0079397 Fe2+ + 0.0079397 Fe3+ + 0.261 L-glutamine + 0.261 L-glutamate + 0.40933 Glycine + 0.0079397 Reduced glutathione + 0.042403 GTP + 41.257 H+ + 0.081948 L-histidine + 0.27043 L-isoleucine + 0.0079397 potassium + 0.34746 L-leucine + 0.3237 L-lysine + 0.1135 L-methionine + 0.0079397 magnesium + 0.0079397 Mn2+ + 0.0079397 Menaquinone 8 + 0.0079397 NAD+ + 0.0079397 NADP+ + 0.0085871 phosphatidylethanolamine (dioctadecanoyl, n-C18:0) + 0.0085871 Phosphatidylethanolamine (14-methyl-hexadecanoyl, anteiso-C17) + 0.0085871 Phosphatidylethanolamine (15-methyl-hexadecanoyl, iso-C17) + 0.0085871 Phosphatidylglycerol (dioctadecanoyl, n-C18:0) + 0.0085871 Phosphatidylglycerol (14-methyl-hexadecanoyl, anteiso-C17) + 0.0085871 Phosphatidylglycerol (15-methyl-hexadecanoyl, iso-C17) + 0.17619 L-phenylalanine + 0.0079397 Protoheme + 0.16103 L-proline + Protein biosynthesis + 0.0079397 Putrescine + 0.0079397 Pyridoxal 5-phosphate + 0.0079397 Ubiquinone-8 + 0.0079397 Riboflavin + RNA transcription + 0.21675 L-serine + 0.0079397 Siroheme + 0.0079397 sulfate + 0.0079397 Spermidine + 0.0079397 5,6,7,8-Tetrahydrofolate + 0.0079397 Thiamine diphosphate + 0.18684 L-threonine + 0.054496 L-tryptophan + 0.11104 L-tyrosine + 0.028225 UTP + 0.30772 L-valine + 0.0079397 Zinc → 41.257 ADP + 0.0079397 apoprotein + Produced biomass + 0.0079397 Cobinamide + 0.0079397 5,6-Dimethylbenzimidazole + 45.354 H2O + 41.2491 phosphate + 0.1849 Diphosphate in the cytoplasm. bio1, no gene assigned.